Cardiolipin Biosynthesis CL(i-12:0/i-20:0/i-20:0/24:0) (PW614982)

Organism: Bos taurus
Category: Metabolic
Propagated by homology from PW501139

Summary:
Cardiolipin (CL) is an important component of the inner mitochondrial membrane where it constitutes about 20% of the total lipid composition. It is essential for the optimal function of numerous enzymes that are involved in mitochondrial energy metabolism (Wikipedia). Cardiolipin biosynthesis occurs mainly in the mitochondria, but there also exists an alternative synthesis route for CDP-diacylglycerol that takes place in the endoplasmic reticulum. This second route may supplement this pathway. All membrane-localized enzymes are coloured dark green in the image. First, dihydroxyacetone phosphate (or glycerone phosphate) from glycolysis is used by the cytosolic enzyme glycerol-3-phosphate dehydrogenase [NAD(+)] to synthesize sn-glycerol 3-phosphate. Second, the mitochondrial outer membrane enzyme glycerol-3-phosphate acyltransferase esterifies an acyl-group to the sn-1 position of sn-glycerol 3-phosphate to form 1-acyl-sn-glycerol 3-phosphate (lysophosphatidic acid or LPA). Third, the enzyme 1-acyl-sn-glycerol-3-phosphate acyltransferase converts LPA into phosphatidic acid (PA or 1,2-diacyl-sn-glycerol 3-phosphate) by esterifying an acyl-group to the sn-2 position of the glycerol backbone. PA is then transferred to the inner mitochondrial membrane to continue cardiolipin synthesis. Fourth, magnesium-dependent phosphatidate cytidylyltransferase catalyzes the conversion of PA into CDP-diacylglycerol. Fifth, CDP-diacylglycerol--glycerol-3-phosphate 3-phosphatidyltransferase synthesizes phosphatidylglycerophosphate (PGP). Sixth, phosphatidylglycerophosphatase and protein-tyrosine phosphatase dephosphorylates PGP to form phosphatidylglycerol (PG). Last, cardiolipin synthase catalyzes the synthesis of cardiolipin by transferring a phosphatidyl group from a second CDP-diacylglycerol to PG. It requires a divalent metal cation cofactor.

Reactions among these elements:
1. Dihydroxyacetone phosphate + NADH => Glycerol 3-phosphate + NAD; enzyme: Glycerol-3-phosphate dehydrogenase [NAD(+)], cytoplasmic (GPD1)
2. Isododecanoyl-CoA + Glycerol 3-phosphate => Coenzyme A + LysoPA(i-12:0/0:0); enzyme: Glycerol-3-phosphate acyltransferase
3. LysoPA(i-12:0/0:0) + Isoeicosanoyl-CoA => PA(i-12:0/i-20:0) + Coenzyme A; enzyme: 1-Acyl-sn-glycerol-3-phosphate acyltransferase epsilon
4. Cytidine triphosphate + PA(i-12:0/i-20:0) => Pyrophosphate + CDP-DG(i-12:0/i-20:0); enzyme: Phosphatidate cytidylyltransferase 2
5. CDP-DG(i-12:0/i-20:0) + Glycerol 3-phosphate => PGP(i-12:0/i-20:0) + Cytidine monophosphate; enzyme: CDP-diacylglycerol--glycerol-3-phosphate 3-phosphatidyltransferase, mitochondrial

Proteins:
Glycerol-3-phosphate dehydrogenase [NAD(+)], cytoplasmic (GPD1, Q5EA88); Glycerol-3-phosphate dehydrogenase [NAD(+)], cytoplasmic (GPD1, Q2HJE6); Phosphatidate cytidylyltransferase 2 (CDS2, A0JNC1); CDP-diacylglycerol--glycerol-3-phosphate 3-phosphatidyltransferase, mitochondrial (PGS1, Q2KJ28); Glycerol-3-phosphate acyltransferase; 1-Acyl-sn-glycerol-3-phosphate acyltransferase epsilon; Phosphatidylglycerophosphatase and protein-tyrosine phosphatase 1; Cardiolipin synthase

Genes in the diagram:
GPAM, AGPAT4, PTPMT1, CRLS1

Metabolites:
CDP-DG(i-12:0/i-20:0); Coenzyme A; Cytidine monophosphate; Cytidine triphosphate; Dihydroxyacetone phosphate; Glycerol 3-phosphate; Hydrogen Ion; Isododecanoyl-CoA; Isoeicosanoyl-CoA; LysoPA(i-12:0/0:0); NAD; NADH; PA(i-12:0/i-20:0); PG(16:0/16:0); PGP(i-12:0/i-20:0); Phosphate; Pyrophosphate; Water